Nicotinate and nicotinamide metabolism in an organism or community that the file does not name
Subsystem of Model Exported from COBRA Toolbox (emilpaulitz/PCM), a genome-scale metabolic model of an organism or community that the file does not name. It holds 13 reactions and 2 genes.

reaction | equation | compartment | EC | gene rule | PMID
R00103: NAD+ phosphohydrolase | H2O, water + NAD+ + 0.00900115 prot_Q94A82 → Adenosine 5-monophosphate + 2 H+, proton + Nicotinamide D-ribonucleotide | chloroplast | 3.6.1.22, 3.6.1.9 | At5g20070 | -
R00137: ATP:nicotinamide-nucleotide adenylyltransferase | Adenosine 5-triphosphate + H+, proton + Nicotinamide D-ribonucleotide + 0.447002 prot_standard → Diphosphate, Pyrophosphate + NAD+ | chloroplast | 2.7.7.1, 2.7.7.18 | - | -
R01268: nicotinamide amidohydrolase | H2O, water + H+, proton + Nicotinamide + 0.447002 prot_standard → Nicotinate + Ammonia | chloroplast | 3.5.1.19 | - | -
R01724: 5-phospho-alpha-D-ribose 1-diphosphate:nicotinate ligase (ADP, diphosphate-forming) | H2O, water + Adenosine 5-triphosphate + Nicotinate + 5-Phosphoribosyl 1-pyrophosphate + 0.447002 prot_standard → Adenosine 5-diphosphate + Orthophosphate + Diphosphate, Pyrophosphate + H+, proton + Nicotinic acid ribonucleotide | chloroplast | 6.3.4.21 | - | -
R03005: ATP:nicotinamide-nucleotide adenylyltransferase | Adenosine 5-triphosphate + H+, proton + Nicotinic acid ribonucleotide + 0.447002 prot_standard → Diphosphate, Pyrophosphate + Deamino-NAD+ | chloroplast | 2.7.7.1, 2.7.7.18 | - | -
R00189: deamido-NAD+:ammonia ligase (AMP-forming) | Adenosine 5-triphosphate + Deamino-NAD+ + Ammonia + 0.447002 prot_standard → Adenosine 5-monophosphate + Diphosphate, Pyrophosphate + H+, proton + NAD+ | chloroplast | 6.3.1.5, 6.3.5.1 | - | -
R00257: deamido-NAD+:L-glutamine amido-ligase (AMP-forming) | H2O, water + Adenosine 5-triphosphate + Glutamine + Deamino-NAD+ + 0.447002 prot_standard → Adenosine 5-monophosphate + Diphosphate, Pyrophosphate + Glutamate + H+, proton + NAD+ | chloroplast | 6.3.5.1 | - | -
R03004: deamino-NAD+ nucleotidohydrolase | H2O, water + Deamino-NAD+ + 0.00900115 prot_Q94A82 → Adenosine 5-monophosphate + 2 H+, proton + Nicotinic acid ribonucleotide | chloroplast | 3.6.1.22, 3.6.1.9 | At5g20070 | -
R00112: NADPH:NAD+ oxidoreductase | NADPH + NAD+ + 0.447002 prot_standard → NADH + NADP+ | chloroplast | 1.6.1.1, 1.6.1.2, 1.6.1.3 | - | -
R00112_REV: NADPH:NAD+ oxidoreductase (reversible) | NADH + NADP+ + 0.447002 prot_standard → NADPH + NAD+ | chloroplast | 1.6.1.1, 1.6.1.2, 1.6.1.3 | - | -
R00118: NADP+ 2'-phosphohydrolase | H2O, water + NADP+ + 0.447002 prot_standard → Orthophosphate + NAD+ | chloroplast | 3.1.3.108 | - | -
R00481: L-aspartate:oxygen oxidoreductase | O2, oxygen + Aspartate + 1.56363 prot_G01522 → Hydrogen peroxide + iminoaspartate | chloroplast | 1.4.3.16 | ATSah_0_5G22570 | -
R00713: succinate-semialdehyde:NAD+ oxidoreductase | H2O, water + Succinate semialdehyde + NAD+ + 0.447002 prot_standard → NADH + Succinate + H+, proton | chloroplast | 1.2.1.16, 1.2.1.24 | - | -

Genes: At5g20070, ATSah_0_5G22570